mbry_add_from_modelseed_4 (xinlia/BuildGEM): Chloroalkane and chloroalkene degradation
Organism: Methylocystis bryophila
7 reactions.
The model file names no subsystems; reactions are grouped by the subsystem or pathway that their identifiers have in BiGG, VMH, KEGG or MetaCyc, so a group may be only a fragment of its pathway.

reaction | equation | compartment | EC | gene rule | PMID
reduced ferredoxin:acetylene oxidoreductase (ATP-hydrolysing) | Ethyne + H2O + ATP + H+ + Reducedferredoxin -> Ethylene + ADP + Phosphate + Oxidizedferredoxin | cytosol | 1.18.6.1 | - | -
trans-3-Chloro-2-propene-1-ol:NAD+ oxidoreductase | trans-3-Chloro-2-propene-1-ol + NAD -> 3-Chloroallyl aldehyde + NADH + H+ | cytosol | 1.1.1.1 | - | -
rxn03552 | H2O + 3-Chloroallyl aldehyde -> trans-3-Chloroacrylic acid + 3 H+ | cytosol | 1.2.1.3 | - | -
cis-3-Chloro-2-propene-1-ol:NAD+ oxidoreductase | cis-3-Chloro-2-propene-1-ol + NAD -> cis-3-Chloroallyl aldehyde + NADH + H+ | cytosol | 1.1.1.1 | - | -
rxn06890 | H2O + cis-3-Chloroallyl aldehyde -> cis-3-Chloroacrylic acid + 3 H+ | cytosol | 1.2.1.3 | - | -
2-chloroethanol:cytochrome c oxidoreductase | 2-Chloroethanol + 2 Cytochrome cL -> 2-Chloroethanal + 2 Ferrocytochrome cL | cytosol | 1.1.2.7 | - | -
Chloroacetaldehyde:NAD+ oxidoreductase | H2O + NAD + 2-Chloroethanal -> NADH + 2 H+ + Chloroacetic acid | cytosol | 1.2.1.-, 1.2.1.3 | - | -